# De Novo Triacylglycerol Biosynthesis TG(14:0/14:0/14:0) (SMP0072652, PW073668)

Organism: Bos taurus
Category: Metabolite Pathway / Metabolic
Propagated by homology from SMP0016192

## Summary
A triglyceride (TG, triacylglycerol, TAG, or triacylglyceride) is an ester derived from glycerol and three fatty acids. Triglycerides are the main constituents of body fat in humans and other animals, as well as vegetable fat. They are also present in the blood to enable the bidirectional transference of adipose fat and blood glucose from the liver, and are a major component of human skin oils (Wikipedia). De novo biosynthesis of triglycerides is also known as the phosphatidic acid pathway, and it is mainly associated with the liver and adipose tissue. All membrane-localized enzymes are coloured dark green in the image. First, dihydroxyacetone phosphate (or glycerone phosphate) from glycolysis is used by the cytosolic enzyme glycerol-3-phosphate dehydrogenase [NAD(+)] to synthesize sn-glycerol 3-phosphate. Second, the mitochondrial outer membrane enzyme glycerol-3-phosphate acyltransferase esterifies an acyl-group to the sn-1 position of sn-glycerol 3-phosphate to form 1-acyl-sn-glycerol 3-phosphate (lysophosphatidic acid or LPA). The next three steps are localized to the endoplasmic reticulum membrane. The enzyme 1-acyl-sn-glycerol-3-phosphate acyltransferase converts LPA into phosphatidic acid (1,2-diacyl-sn-glycerol 3-phosphate) by esterifying an acyl-group to the sn-2 position of the glycerol backbone. Next, magnesium-dependent phosphatidate phosphatase catalyzes the conversion of phosphatidic acid into diacylglycerol. Last, the enzyme diacylglycerol O-acyltransferase synthesizes triacylglycerol from diacylglycerol and a fatty acyl-CoA.

## Proteins
Glycerol-3-phosphate dehydrogenase [NAD(+)], cytoplasmic (GPD1, Q5EA88); Dihydroxyacetone phosphate acyltransferase (GNPAT, A4IF87); Lipin 1 (LPIN1, E1BPE8); Diacylglycerol O-acyltransferase 1 (DGAT1, Q8MK44); 1-acyl-sn-glycerol-3-phosphate acyltransferase alpha (AGPAT1, Q95JH2)

## Metabolites
Coenzyme A; DG(14:0/14:0/0:0); Dihydroxyacetone phosphate; Glycerol 3-phosphate; Hydrogen Ion; LPA(14:0/0:0); NAD; NADH; PA(14:0/14:0); Phosphate; TG(14:0/14:0/14:0); Tetradecanoyl-CoA; Water

## Reactions and transport
1. NADH + Dihydroxyacetone phosphate + Hydrogen Ion => NAD + Glycerol 3-phosphate; catalyst: Glycerol-3-phosphate dehydrogenase [NAD(+)], cytoplasmic (GPD1)
2. Tetradecanoyl-CoA + Glycerol 3-phosphate => Coenzyme A + LPA(14:0/0:0); catalyst: Dihydroxyacetone phosphate acyltransferase (GNPAT)
3. Transport: LPA(14:0/0:0) [Mitochondrial Outer Membrane] => LPA(14:0/0:0) [Endoplasmic Reticulum Membrane]
4. LPA(14:0/0:0) + Tetradecanoyl-CoA => Coenzyme A + PA(14:0/14:0); catalyst: 1-acyl-sn-glycerol-3-phosphate acyltransferase alpha (AGPAT1)
5. PA(14:0/14:0) + Water => DG(14:0/14:0/0:0) + Phosphate; catalyst: Lipin 1 (LPIN1)
6. DG(14:0/14:0/0:0) + Tetradecanoyl-CoA => Coenzyme A + TG(14:0/14:0/14:0); catalyst: Diacylglycerol O-acyltransferase 1 (DGAT1)

## Linked pathways
Glycolysis via Dihydroxyacetone phosphate

## References
PMID 8944226, PMID 16305752, PMID 11860120, PMID 19393038, PMID 11827942, PMID 12077321